Glycerophospholipid metabolism in [Clostridium] asparagiforme DSM 15981 (part 2 of 2)
Subsystem of Clostridium asparagiforme DSM 15981 (cgj-tang/MAMBO_MCMC_run), a genome-scale metabolic model of [Clostridium] asparagiforme DSM 15981. It holds 149 reactions and 17 genes.
The model file names no subsystems; reactions are grouped by the subsystem or pathway that their identifiers have in BiGG, VMH, KEGG or MetaCyc, so a group may be only a fragment of its pathway.

73. anteisoheptadecanoyl-glycerol-3-phosphate O-acyltransferase (G3PATAI17), EC 2.3.1.15
   fa12coa,Anteiso-C17:0 CoA Anteisoheptadecanoyl-CoA + Glycerol 3-phosphate -> 1-anteisoheptadecanoyl-sn-glycerol 3-phosphate (14-methyl-hexadecanoyl, anteiso-C17) + CoA  (cytosol)
   Genes: 0000000.0.peg.4685 [g538]

74. Glycerophosphodiester phosphodiesterase (Glycerophosphocholine) (GPDDA1), EC 3.1.4.46
   sn-Glycero-3-phosphocholine + H2O -> Choline + Glycerol 3-phosphate + H+  (cytosol)
   Genes: 0000000.0.peg.1900 [g646] or 0000000.0.peg.3458 [g647] or 0000000.0.peg.3590 [g648] or 0000000.0.peg.5236 [g649]

75. glycerol-3-phosphate acyltransferase (C12:0) (G3PAT120), EC 2.3.1.15
   Dodecanoyl-ACP (n-C12:0ACP) + Glycerol 3-phosphate -> 1-acyl-sn-glycerol 3-phosphate(2-) + acyl carrier protein  (cytosol)
   Genes: 0000000.0.peg.4685 [g538]

76. 1-tetradecanoyl-sn-glycerol 3-phosphate O-acyltransferase (n-C12:0) (AGPAT120), EC 2.3.1.51
   1-acyl-sn-glycerol 3-phosphate(2-) + Dodecanoyl-ACP (n-C12:0ACP) -> acyl carrier protein + 1,2-didodecanoyl-sn-glycerol 3-phosphate  (cytosol)
   Genes: 0000000.0.peg.359 [g65] or 0000000.0.peg.5137 [g66]

77. CDP-diacylglycerol synthetase (n-C12:0) (DASYN120), EC 2.7.7.41
   CTP + H+ + 1,2-didodecanoyl-sn-glycerol 3-phosphate -> CDP-1,2-didodecanoylglycerol + Diphosphate  (cytosol)
   Genes: 0000000.0.peg.5613 [g359]

78. Phosphatidylglycerol synthase (n-C12:0) (PGSA120), EC 2.7.8.5
   CDP-1,2-didodecanoylglycerol + Glycerol 3-phosphate -> CMP + H+ + Phosphatidylglycerophosphate (didodecanoyl, n-C12:0)  (cytosol)
   Genes: 0000000.0.peg.3768 [g948]

79. Phosphatidylserine syntase (n-C12:0) (PSSA120), EC 2.7.8.8
   CDP-1,2-didodecanoylglycerol + L-serine -> CMP + H+ + phosphatidylserine (didodecanoyl, n-C12:0)  (cytosol)
   Genes: 0000000.0.peg.3094 [g989] or 0000000.0.peg.4585 [g990]

80. Phosphatidylserine decarboxylase (n-C12:0) (PSD120), EC 4.1.1.65
   H+ + phosphatidylserine (didodecanoyl, n-C12:0) -> CO2 + phosphatidylethanolamine (didodecanoyl, n-C12:0)  (cytosol)
   Genes: 0000000.0.peg.1221 [g986]

81. Lysophospholipase L1 (2-acylglycerophosphotidate, n-C12:0) (LPLIPAL1A120), EC 3.1.1.5
   1-acyl-sn-glycerol 3-phosphate(2-) + H2O -> laurate + Glycerol 3-phosphate + H+  (cytosol)
   Genes: 0000000.0.peg.178 [g778]

82. glycerol-3-phosphate acyltransferase (C14:0) (G3PAT140), EC 2.3.1.15
   Glycerol 3-phosphate + Myristoyl-ACP (n-C14:0ACP) -> 1-tetradecanoyl-sn-glycerol 3-phosphate + acyl carrier protein  (cytosol)
   Genes: 0000000.0.peg.4685 [g538]

83. 1-tetradecanoyl-sn-glycerol 3-phosphate O-acyltransferase (n-C14:0) (AGPAT140), EC 2.3.1.51
   1-tetradecanoyl-sn-glycerol 3-phosphate + Myristoyl-ACP (n-C14:0ACP) -> acyl carrier protein + 1,2-ditetradecanoyl-sn-glycerol 3-phosphate  (cytosol)
   Genes: 0000000.0.peg.359 [g65] or 0000000.0.peg.5137 [g66]

84. Lysophospholipase L1 (2-acylglycerophosphotidate, n-C14:0) (LPLIPAL1A140), EC 3.1.1.5
   1-tetradecanoyl-sn-glycerol 3-phosphate + H2O -> Glycerol 3-phosphate + H+ + tetradecanoate (n-C14:0)  (cytosol)
   Genes: 0000000.0.peg.178 [g778]

85. glycerol-3-phosphate acyltransferase (C14:1) (G3PAT141), EC 2.3.1.15
   Glycerol 3-phosphate + cis-tetradec-7-enoyl-[acyl-carrier protein] (n-C14:1) -> 1-tetradec-7-enoyl-sn-glycerol 3-phosphate + acyl carrier protein  (cytosol)
   Genes: 0000000.0.peg.4685 [g538]

86. 1-tetradec-7-enoyl-sn-glycerol 3-phosphate O-acyltransferase (n-C14:1) (AGPAT141), EC 2.3.1.51
   1-tetradec-7-enoyl-sn-glycerol 3-phosphate + cis-tetradec-7-enoyl-[acyl-carrier protein] (n-C14:1) -> acyl carrier protein + 1,2-ditetradec-7-enoyl-sn-glycerol 3-phosphate  (cytosol)
   Genes: 0000000.0.peg.359 [g65] or 0000000.0.peg.5137 [g66]

87. CDP-diacylglycerol synthetase (n-C14:1) (DASYN141), EC 2.7.7.41
   CTP + H+ + 1,2-ditetradec-7-enoyl-sn-glycerol 3-phosphate -> CDP-1,2-ditetradec-7-enoylglycerol + Diphosphate  (cytosol)
   Genes: 0000000.0.peg.5613 [g359]

88. Phosphatidylglycerol synthase (n-C14:1) (PGSA141), EC 2.7.8.5
   CDP-1,2-ditetradec-7-enoylglycerol + Glycerol 3-phosphate -> CMP + H+ + Phosphatidylglycerophosphate (ditetradec-7-enoyl, n-C14:1)  (cytosol)
   Genes: 0000000.0.peg.3768 [g948]

89. Phosphatidylserine syntase (n-C14:1) (PSSA141), EC 2.7.8.8
   CDP-1,2-ditetradec-7-enoylglycerol + L-serine -> CMP + H+ + phosphatidylserine (ditetradec-7-enoyl, n-C14:1)  (cytosol)
   Genes: 0000000.0.peg.3094 [g989] or 0000000.0.peg.4585 [g990]

90. Phosphatidylserine decarboxylase (n-C14:1) (PSD141), EC 4.1.1.65
   H+ + phosphatidylserine (ditetradec-7-enoyl, n-C14:1) -> CO2 + phosphatidylethanolamine (ditetradec-7-enoyl, n-C14:1)  (cytosol)
   Genes: 0000000.0.peg.1221 [g986]

91. Lysophospholipase L1 (2-acylglycerophosphotidate, n-C14:1) (LPLIPAL1A141), EC 3.1.1.5
   1-tetradec-7-enoyl-sn-glycerol 3-phosphate + H2O -> Glycerol 3-phosphate + H+ + tetradecenoate (n-C14:1)  (cytosol)
   Genes: 0000000.0.peg.178 [g778]

92. glycerol-3-phosphate acyltransferase (C16:0) (G3PAT160), EC 2.3.1.15
   Glycerol 3-phosphate + Palmitoyl-ACP (n-C16:0ACP) -> 1-hexadecanoyl-sn-glycerol 3-phosphate + acyl carrier protein  (cytosol)
   Genes: 0000000.0.peg.4685 [g538]

93. 1-hexadecanoyl-sn-glycerol 3-phosphate O-acyltransferase (n-C16:0) (AGPAT160), EC 2.3.1.51
   1-hexadecanoyl-sn-glycerol 3-phosphate + Palmitoyl-ACP (n-C16:0ACP) -> acyl carrier protein + 1,2-dihexadecanoyl-sn-glycerol 3-phosphate  (cytosol)
   Genes: 0000000.0.peg.359 [g65] or 0000000.0.peg.5137 [g66]

94. Lysophospholipase L1 (2-acylglycerophosphotidate, n-C16:0) (LPLIPAL1A160), EC 3.1.1.5
   1-hexadecanoyl-sn-glycerol 3-phosphate + H2O -> Glycerol 3-phosphate + H+ + Hexadecanoate (n-C16:0)  (cytosol)
   Genes: 0000000.0.peg.178 [g778]

95. glycerol-3-phosphate acyltransferase (C16:1) (G3PAT161), EC 2.3.1.15
   Glycerol 3-phosphate + cis-hexadec-9-enoyl-[acyl-carrier protein] (n-C16:1) -> 1-hexadec-9-enoyl-sn-glycerol 3-phosphate + acyl carrier protein  (cytosol)
   Genes: 0000000.0.peg.4685 [g538]

96. 1-hexadec-7-enoyl-sn-glycerol 3-phosphate O-acyltransferase (n-C16:1) (AGPAT161), EC 2.3.1.51
   1-hexadec-9-enoyl-sn-glycerol 3-phosphate + cis-hexadec-9-enoyl-[acyl-carrier protein] (n-C16:1) -> acyl carrier protein + 1,2-dihexadec-9-enoyl-sn-glycerol 3-phosphate  (cytosol)
   Genes: 0000000.0.peg.359 [g65] or 0000000.0.peg.5137 [g66]

97. CDP-diacylglycerol synthetase (n-C16:1) (DASYN161), EC 2.7.7.41
   CTP + H+ + 1,2-dihexadec-9-enoyl-sn-glycerol 3-phosphate -> CDP-1,2-dihexadec-9-enoylglycerol + Diphosphate  (cytosol)
   Genes: 0000000.0.peg.5613 [g359]

98. Phosphatidylglycerol synthase (n-C16:1) (PGSA161), EC 2.7.8.5
   CDP-1,2-dihexadec-9-enoylglycerol + Glycerol 3-phosphate -> CMP + H+ + Phosphatidylglycerophosphate (dihexadec-9-enoyl, n-C16:1)  (cytosol)
   Genes: 0000000.0.peg.3768 [g948]

99. Phosphatidylserine syntase (n-C16:1) (PSSA161), EC 2.7.8.8
   CDP-1,2-dihexadec-9-enoylglycerol + L-serine -> CMP + H+ + phosphatidylserine (dihexadec-9-enoyl, n-C16:1)  (cytosol)
   Genes: 0000000.0.peg.3094 [g989] or 0000000.0.peg.4585 [g990]

100. Phosphatidylserine decarboxylase (n-C16:1) (PSD161), EC 4.1.1.65
   H+ + phosphatidylserine (dihexadec-9-enoyl, n-C16:1) -> CO2 + phosphatidylethanolamine (dihexadec-9enoyl, n-C16:1)  (cytosol)
   Genes: 0000000.0.peg.1221 [g986]

101. Lysophospholipase L1 (2-acylglycerophosphotidate, n-C16:1) (LPLIPAL1A161), EC 3.1.1.5
   1-hexadec-9-enoyl-sn-glycerol 3-phosphate + H2O -> Glycerol 3-phosphate + H+ + Hexadecenoate (n-C16:1)  (cytosol)
   Genes: 0000000.0.peg.178 [g778]

102. glycerol-3-phosphate acyltransferase (C18:0) (G3PAT180), EC 2.3.1.15
   Glycerol 3-phosphate + Octadecanoyl-ACP (n-C18:0ACP) -> 1-octadecanoyl-sn-glycerol 3-phosphate + acyl carrier protein  (cytosol)
   Genes: 0000000.0.peg.4685 [g538]

103. 1-octadecanoyl-sn-glycerol 3-phosphate O-acyltransferase (n-C18:0) (AGPAT180), EC 2.3.1.51
   1-octadecanoyl-sn-glycerol 3-phosphate + Octadecanoyl-ACP (n-C18:0ACP) -> acyl carrier protein + 1,2-dioctadecanoyl-sn-glycerol 3-phosphate  (cytosol)
   Genes: 0000000.0.peg.359 [g65] or 0000000.0.peg.5137 [g66]

104. Lysophospholipase L1 (2-acylglycerophosphotidate, n-C18:0) (LPLIPAL1A180), EC 3.1.1.5
   1-octadecanoyl-sn-glycerol 3-phosphate + H2O -> Glycerol 3-phosphate + H+ + octadecanoate (n-C18:0)  (cytosol)
   Genes: 0000000.0.peg.178 [g778]

105. glycerol-3-phosphate acyltransferase (C18:1) (G3PAT181), EC 2.3.1.15
   Glycerol 3-phosphate + cis-octadec-11-enoyl-[acyl-carrier protein] (n-C18:1) -> 1-octadec-11-enoyl-sn-glycerol 3-phosphate + acyl carrier protein  (cytosol)
   Genes: 0000000.0.peg.4685 [g538]

106. 1-octadec-7-enoyl-sn-glycerol 3-phosphate O-acyltransferase (n-C18:1) (AGPAT181), EC 2.3.1.51
   1-octadec-11-enoyl-sn-glycerol 3-phosphate + cis-octadec-11-enoyl-[acyl-carrier protein] (n-C18:1) -> acyl carrier protein + 1,2-dioctadec-11-enoyl-sn-glycerol 3-phosphate  (cytosol)
   Genes: 0000000.0.peg.359 [g65] or 0000000.0.peg.5137 [g66]

107. CDP-diacylglycerol synthetase (n-C18:1) (DASYN181), EC 2.7.7.41
   CTP + H+ + 1,2-dioctadec-11-enoyl-sn-glycerol 3-phosphate -> CDP-1,2-dioctadec-11-enoylglycerol + Diphosphate  (cytosol)
   Genes: 0000000.0.peg.5613 [g359]

108. Phosphatidylglycerol synthase (n-C18:1) (PGSA181), EC 2.7.8.5
   CDP-1,2-dioctadec-11-enoylglycerol + Glycerol 3-phosphate -> CMP + H+ + Phosphatidylglycerophosphate (dioctadec-11-enoyl, n-C18:1)  (cytosol)
   Genes: 0000000.0.peg.3768 [g948]

109. Phosphatidylserine syntase (n-C18:1) (PSSA181), EC 2.7.8.8
   CDP-1,2-dioctadec-11-enoylglycerol + L-serine -> CMP + H+ + phosphatidylserine (dioctadec-11-enoyl, n-C18:1)  (cytosol)
   Genes: 0000000.0.peg.3094 [g989] or 0000000.0.peg.4585 [g990]

110. Phosphatidylserine decarboxylase (n-C18:1) (PSD181), EC 4.1.1.65
   H+ + phosphatidylserine (dioctadec-11-enoyl, n-C18:1) -> CO2 + phosphatidylethanolamine (dioctadec-11-enoyl, n-C18:1)  (cytosol)
   Genes: 0000000.0.peg.1221 [g986]

111. Lysophospholipase L1 (2-acylglycerophosphotidate, n-C18:1) (LPLIPAL1A181), EC 3.1.1.5
   1-octadec-11-enoyl-sn-glycerol 3-phosphate + H2O -> Glycerol 3-phosphate + H+ + octadecenoate (n-C18:1)  (cytosol)
   Genes: 0000000.0.peg.178 [g778]

112. glycerol-3-phosphate dehydrogenase (NAD) (G3PD1), EC 1.1.1.94
   Glycerol 3-phosphate + NAD+ <-> Dihydroxyacetone phosphate + H+ + NADH  (cytosol)
   Genes: 0000000.0.peg.4325 [g539]

113. Lysophospholipase L1 (2-acylglycerophosphoethanolamine, n-C12:0) (LPLIPAL1E120), EC 3.1.1.5
   1-Acyl-sn-glycero-3-phosphoethanolamine (n-C12:0) + H2O -> laurate + sn-Glycero-3-phosphoethanolamine + H+  (cytosol)
   Genes: 0000000.0.peg.178 [g778]

114. Glycerophosphodiester phosphodiesterase (Glycerophosphoethanolamine) (GPDDA2), EC 3.1.4.46
   sn-Glycero-3-phosphoethanolamine + H2O -> etha + Glycerol 3-phosphate + H+  (cytosol)
   Genes: 0000000.0.peg.1900 [g646] or 0000000.0.peg.3458 [g647] or 0000000.0.peg.3590 [g648] or 0000000.0.peg.5236 [g649]

115. Lysophospholipase L1 (2-acylglycerophosphoethanolamine, n-C14:0) (LPLIPAL1E140), EC 3.1.1.5
   1-Acyl-sn-glycero-3-phosphoethanolamine (n-C14:0) + H2O -> sn-Glycero-3-phosphoethanolamine + H+ + tetradecanoate (n-C14:0)  (cytosol)
   Genes: 0000000.0.peg.178 [g778]

116. Lysophospholipase L1 (2-acylglycerophosphoethanolamine, n-C14:1) (LPLIPAL1E141), EC 3.1.1.5
   1-Acyl-sn-glycero-3-phosphoethanolamine (n-C14:1) + H2O -> sn-Glycero-3-phosphoethanolamine + H+ + tetradecenoate (n-C14:1)  (cytosol)
   Genes: 0000000.0.peg.178 [g778]

117. Lysophospholipase L1 (2-acylglycerophosphoethanolamine, n-C16:0) (LPLIPAL1E160), EC 3.1.1.5
   1-Acyl-sn-glycero-3-phosphoethanolamine (n-C16:0) + H2O -> sn-Glycero-3-phosphoethanolamine + H+ + Hexadecanoate (n-C16:0)  (cytosol)
   Genes: 0000000.0.peg.178 [g778]

118. Lysophospholipase L1 (2-acylglycerophosphoethanolamine, n-C16:1) (LPLIPAL1E161), EC 3.1.1.5
   1-Acyl-sn-glycero-3-phosphoethanolamine (n-C16:1) + H2O -> sn-Glycero-3-phosphoethanolamine + H+ + Hexadecenoate (n-C16:1)  (cytosol)
   Genes: 0000000.0.peg.178 [g778]

119. Lysophospholipase L1 (2-acylglycerophosphoethanolamine, n-C18:0) (LPLIPAL1E180), EC 3.1.1.5
   1-Acyl-sn-glycero-3-phosphoethanolamine (n-C18:0) + H2O -> sn-Glycero-3-phosphoethanolamine + H+ + octadecanoate (n-C18:0)  (cytosol)
   Genes: 0000000.0.peg.178 [g778]

120. Lysophospholipase L1 (2-acylglycerophosphoethanolamine, n-C18:1) (LPLIPAL1E181), EC 3.1.1.5
   1-Acyl-sn-glycero-3-phosphoethanolamine (n-C18:1) + H2O -> sn-Glycero-3-phosphoethanolamine + H+ + octadecenoate (n-C18:1)  (cytosol)
   Genes: 0000000.0.peg.178 [g778]

121. Lysophospholipase L1 (2-acylglycerophosphoglycerol, n-C12:0) (LPLIPAL1G120), EC 3.1.1.5
   1-Acyl-sn-glycero-3-phosphoglycerol (n-C12:0) + H2O -> laurate + Glycerophosphoglycerol + H+  (cytosol)
   Genes: 0000000.0.peg.178 [g778]

122. Glycerophosphodiester phosphodiesterase (Glycerophosphoglycerol) (GPDDA4), EC 3.1.4.46
   Glycerophosphoglycerol + H2O -> Glycerol 3-phosphate + Glycerol + H+  (cytosol)
   Genes: 0000000.0.peg.1900 [g646] or 0000000.0.peg.3458 [g647] or 0000000.0.peg.3590 [g648] or 0000000.0.peg.5236 [g649]

123. Lysophospholipase L1 (2-acylglycerophosphoglycerol, n-C14:0) (LPLIPAL1G140), EC 3.1.1.5
   1-Acyl-sn-glycero-3-phosphoglycerol (n-C14:0) + H2O -> Glycerophosphoglycerol + H+ + tetradecanoate (n-C14:0)  (cytosol)
   Genes: 0000000.0.peg.178 [g778]

124. Lysophospholipase L1 (2-acylglycerophosphoglycerol, n-C14:1) (LPLIPAL1G141), EC 3.1.1.5
   1-Acyl-sn-glycero-3-phosphoglycerol (n-C14:1) + H2O -> Glycerophosphoglycerol + H+ + tetradecenoate (n-C14:1)  (cytosol)
   Genes: 0000000.0.peg.178 [g778]

125. Lysophospholipase L1 (2-acylglycerophosphoglycerol, n-C16:0) (LPLIPAL1G160), EC 3.1.1.5
   1-Acyl-sn-glycero-3-phosphoglycerol (n-C16:0) + H2O -> Glycerophosphoglycerol + H+ + Hexadecanoate (n-C16:0)  (cytosol)
   Genes: 0000000.0.peg.178 [g778]

126. Lysophospholipase L1 (2-acylglycerophosphoglycerol, n-C16:1) (LPLIPAL1G161), EC 3.1.1.5
   1-Acyl-sn-glycero-3-phosphoglycerol (n-C16:1) + H2O -> Glycerophosphoglycerol + H+ + Hexadecenoate (n-C16:1)  (cytosol)
   Genes: 0000000.0.peg.178 [g778]

127. Lysophospholipase L1 (2-acylglycerophosphoglycerol, n-C18:0) (LPLIPAL1G180), EC 3.1.1.5
   1-Acyl-sn-glycero-3-phosphoglycerol (n-C18:0) + H2O -> Glycerophosphoglycerol + H+ + octadecanoate (n-C18:0)  (cytosol)
   Genes: 0000000.0.peg.178 [g778]

128. Lysophospholipase L1 (2-acylglycerophosphoglycerol, n-C18:1) (LPLIPAL1G181), EC 3.1.1.5
   1-Acyl-sn-glycero-3-phosphoglycerol (n-C18:1) + H2O -> Glycerophosphoglycerol + H+ + octadecenoate (n-C18:1)  (cytosol)
   Genes: 0000000.0.peg.178 [g778]

129. Lysophospholipase L2 (2-acylglycerophosphotidate, n-C12:0) (LPLIPAL2A120), EC 3.1.1.5
   2-dodecanoyl-sn-glycerol 3-phosphate + H2O -> laurate + Glycerol 3-phosphate + 2 H+  (cytosol)
   Genes: 0000000.0.peg.178 [g778]

130. Lysophospholipase L2 (2-acylglycerophosphotidate, n-C14:0) (LPLIPAL2A140), EC 3.1.1.5
   2-tetradecanoyl-sn-glycerol 3-phosphate + H2O -> Glycerol 3-phosphate + 2 H+ + tetradecanoate (n-C14:0)  (cytosol)
   Genes: 0000000.0.peg.178 [g778]

131. Lysophospholipase L2 (2-acylglycerophosphotidate, n-C14:1) (LPLIPAL2A141), EC 3.1.1.5
   2-tetradec-7-enoyl-sn-glycerol 3-phosphate + H2O -> Glycerol 3-phosphate + 2 H+ + tetradecenoate (n-C14:1)  (cytosol)
   Genes: 0000000.0.peg.178 [g778]

132. Lysophospholipase L2 (2-acylglycerophosphotidate, n-C16:0) (LPLIPAL2A160), EC 3.1.1.5
   2-hexadecanoyl-sn-glycerol 3-phosphate + H2O -> Glycerol 3-phosphate + 2 H+ + Hexadecanoate (n-C16:0)  (cytosol)
   Genes: 0000000.0.peg.178 [g778]

133. Lysophospholipase L2 (2-acylglycerophosphotidate, n-C16:1) (LPLIPAL2A161), EC 3.1.1.5
   2-hexadec-9-enoyl-sn-glycerol 3-phosphate + H2O -> Glycerol 3-phosphate + 2 H+ + Hexadecenoate (n-C16:1)  (cytosol)
   Genes: 0000000.0.peg.178 [g778]

134. Lysophospholipase L2 (2-acylglycerophosphotidate, n-C18:0) (LPLIPAL2A180), EC 3.1.1.5
   2-octadecanoyl-sn-glycerol 3-phosphate + H2O -> Glycerol 3-phosphate + 2 H+ + octadecanoate (n-C18:0)  (cytosol)
   Genes: 0000000.0.peg.178 [g778]

135. Lysophospholipase L2 (2-acylglycerophosphotidate, n-C18:1) (LPLIPAL2A181), EC 3.1.1.5
   2-octadec-11-enoyl-sn-glycerol 3-phosphate + H2O -> Glycerol 3-phosphate + 2 H+ + octadecenoate (n-C18:1)  (cytosol)
   Genes: 0000000.0.peg.178 [g778]

136. Lysophospholipase L2 (2-acylglycerophosphoethanolamine, n-C12:0) (LPLIPAL2E120), EC 3.1.1.5
   2-Acyl-sn-glycero-3-phosphoethanolamine (n-C12:0) + H2O -> laurate + sn-Glycero-3-phosphoethanolamine + H+  (cytosol)
   Genes: 0000000.0.peg.178 [g778]

137. Lysophospholipase L2 (2-acylglycerophosphoethanolamine, n-C14:0) (LPLIPAL2E140), EC 3.1.1.5
   2-Acyl-sn-glycero-3-phosphoethanolamine (n-C14:0) + H2O -> sn-Glycero-3-phosphoethanolamine + H+ + tetradecanoate (n-C14:0)  (cytosol)
   Genes: 0000000.0.peg.178 [g778]

138. Lysophospholipase L2 (2-acylglycerophosphoethanolamine, n-C14:1) (LPLIPAL2E141), EC 3.1.1.5
   2-Acyl-sn-glycero-3-phosphoethanolamine (n-C14:1) + H2O -> sn-Glycero-3-phosphoethanolamine + H+ + tetradecenoate (n-C14:1)  (cytosol)
   Genes: 0000000.0.peg.178 [g778]

139. Lysophospholipase L2 (2-acylglycerophosphoethanolamine, n-C16:0) (LPLIPAL2E160), EC 3.1.1.5
   2-Acyl-sn-glycero-3-phosphoethanolamine (n-C16:0) + H2O -> sn-Glycero-3-phosphoethanolamine + H+ + Hexadecanoate (n-C16:0)  (cytosol)
   Genes: 0000000.0.peg.178 [g778]

140. Lysophospholipase L2 (2-acylglycerophosphoethanolamine, n-C16:1) (LPLIPAL2E161), EC 3.1.1.5
   2-Acyl-sn-glycero-3-phosphoethanolamine (n-C16:1) + H2O -> sn-Glycero-3-phosphoethanolamine + H+ + Hexadecenoate (n-C16:1)  (cytosol)
   Genes: 0000000.0.peg.178 [g778]

141. Lysophospholipase L2 (2-acylglycerophosphoethanolamine, n-C18:0) (LPLIPAL2E180), EC 3.1.1.5
   2-Acyl-sn-glycero-3-phosphoethanolamine (n-C18:0) + H2O -> sn-Glycero-3-phosphoethanolamine + H+ + octadecanoate (n-C18:0)  (cytosol)
   Genes: 0000000.0.peg.178 [g778]

142. Lysophospholipase L2 (2-acylglycerophosphoethanolamine, n-C18:1) (LPLIPAL2E181), EC 3.1.1.5
   2-Acyl-sn-glycero-3-phosphoethanolamine (n-C18:1) + H2O -> sn-Glycero-3-phosphoethanolamine + H+ + octadecenoate (n-C18:1)  (cytosol)
   Genes: 0000000.0.peg.178 [g778]

143. Lysophospholipase L2 (2-acylglycerophosphoglycerol, n-C12:0) (LPLIPAL2G120), EC 3.1.1.5
   2-Acyl-sn-glycero-3-phosphoglycerol (n-C12:0) + H2O -> laurate + Glycerophosphoglycerol + H+  (cytosol)
   Genes: 0000000.0.peg.178 [g778]

144. Lysophospholipase L2 (2-acylglycerophosphoglycerol, n-C14:0) (LPLIPAL2G140), EC 3.1.1.5
   2-Acyl-sn-glycero-3-phosphoglycerol (n-C14:0) + H2O -> Glycerophosphoglycerol + H+ + tetradecanoate (n-C14:0)  (cytosol)
   Genes: 0000000.0.peg.178 [g778]

145. Lysophospholipase L2 (2-acylglycerophosphoglycerol, n-C14:1) (LPLIPAL2G141), EC 3.1.1.5
   2-Acyl-sn-glycero-3-phosphoglycerol (n-C14:1) + H2O -> Glycerophosphoglycerol + H+ + tetradecenoate (n-C14:1)  (cytosol)
   Genes: 0000000.0.peg.178 [g778]

146. Lysophospholipase L2 (2-acylglycerophosphoglycerol, n-C16:0) (LPLIPAL2G160), EC 3.1.1.5
   2-Acyl-sn-glycero-3-phosphoglycerol (n-C16:0) + H2O -> Glycerophosphoglycerol + H+ + Hexadecanoate (n-C16:0)  (cytosol)
   Genes: 0000000.0.peg.178 [g778]

147. Lysophospholipase L2 (2-acylglycerophosphoglycerol, n-C16:1) (LPLIPAL2G161), EC 3.1.1.5
   2-Acyl-sn-glycero-3-phosphoglycerol (n-C16:1) + H2O -> Glycerophosphoglycerol + H+ + Hexadecenoate (n-C16:1)  (cytosol)
   Genes: 0000000.0.peg.178 [g778]

148. Lysophospholipase L2 (2-acylglycerophosphoglycerol, n-C18:0) (LPLIPAL2G180), EC 3.1.1.5
   2-Acyl-sn-glycero-3-phosphoglycerol (n-C18:0) + H2O -> Glycerophosphoglycerol + H+ + octadecanoate (n-C18:0)  (cytosol)
   Genes: 0000000.0.peg.178 [g778]

149. Lysophospholipase L2 (2-acylglycerophosphoglycerol, n-C18:1) (LPLIPAL2G181), EC 3.1.1.5
   2-Acyl-sn-glycero-3-phosphoglycerol (n-C18:1) + H2O -> Glycerophosphoglycerol + H+ + octadecenoate (n-C18:1)  (cytosol)
   Genes: 0000000.0.peg.178 [g778]